One subsystem of Path2Models BMID000000140717, a genome-scale metabolic model of Desulfotalea psychrophila (strain LSv54 / DSM 12343): 8 reactions and 9 genes.
The model assigns no subsystems; reactions are grouped by the KEGG pathway of their KEGG reaction, so a group may be only a fragment of its pathway. Arrows are two-way because the pipeline did not curate directions.

1. pyridoxine 5'-phosphate synthase, EC 2.6.99.2
   H(+) + 2 H2O + pyridoxine 5'-phosphate(2-) + phosphate <-> 3-ammonio-2-oxopropyl phosphate(1-) + 1-deoxy-D-xylulose 5-phosphate(2-)  (intracellular)
   Genes: DP1605 or MetaCyc_GJW5_1657_MONOMER

2. R07406, EC 1.1.1.262
   2 H(+) + (2S)-2-amino-3-oxo-4-(phosphonatooxy)butanoate <-> 3-ammonio-2-oxopropyl phosphate(1-) + CO(2)  (intracellular)

3. Pyridoxine 5-phosphate:oxygen oxidoreductase, EC 1.4.3.5
   dioxygen + pyridoxine 5'-phosphate(2-) <-> pyridoxal 5'-phosphate + hydrogen peroxide  (intracellular)

4. O-Phospho-4-hydroxy-L-threonine phospho-lyase (adding water), EC 4.2.3.1
   H2O + 4-(phosphonooxy)-L-threonine <-> 4-hydroxy-L-threonine + phosphate  (intracellular)
   Genes: DP2619

5. NAD-dependent threonine 4-phosphate dehydrogenase, EC 1.1.1.262
   2 H(+) + NADH(2-) + (2S)-2-amino-3-oxo-4-(phosphonatooxy)butanoate <-> 4-(phosphonooxy)-L-threonine + NAD(+)  (intracellular)
   Genes: DP2808

6. D-erythrose 4-phosphate:NAD+ oxidoreductase, EC 1.2.1.72
   H2O + D-erythrose 4-phosphate(2-) + NAD(+) <-> 2 H(+) + NADH(2-) + 4-O-phosphonato-D-erythronate(3-)  (intracellular)
   Genes: DP1972 or MetaCyc_GJW5_2036_MONOMER

7. 4-phospho-D-erythronate:NAD+ 2-oxidoreductase, EC 1.1.1.290
   H(+) + NADH(2-) + (R)-3-hydroxy-2-oxo-4-(phosphonatoooxy)butanoate <-> 4-O-phosphonato-D-erythronate(3-) + NAD(+)  (intracellular)
   Genes: MetaCyc_GJW5_1762_MONOMER

8. O-Phospho-4-hydroxy-L-threonine:2-oxoglutarate aminotransferase, EC 2.6.1.52
   2-oxoglutarate + 4-(phosphonooxy)-L-threonine <-> (R)-3-hydroxy-2-oxo-4-(phosphonatoooxy)butanoate + L-glutamate  (intracellular)
   Genes: DP1933 or MetaCyc_GJW5_1997_MONOMER

Subsystem: Vitamin B6 metabolism